One subsystem of Genome-scale model of Yarrowia lipolytica W29 (yhong075-sketch/iyali26_gem), a genome-scale metabolic model of Yarrowia lipolytica: 17 reactions and 9 genes.

1. acetyl-Coa carboxylase, EC 6.4.1.2
   ATP + acetyl-CoA + bicarbonate + H+_p+1 → phosphate + ADP + malonyl-CoA  (mitochondria)
   Genes: YALI1_C15991g
   Rhea 11308, 11309; KEGG R00742; MetaNetX MNXR190515

2. malonyl-CoA-ACP transacylase, EC 2.3.1.39
   ACP1 + malonyl-CoA ⇌ CoA + carboxyacetyl-ACP  (mitochondria)
   Genes: YALI1_E22262g
   MetaNetX MNXR145554

3. B-ketoacyl-ACP synthase (acetoacetyl-ACP)
   H+_p+1 + acetyl-ACP + carboxyacetyl-ACP → CO2 + ACP1 + acetoacetyl-ACP  (mitochondria)
   Genes: YALI1_F38317g and YALI1_D18037g

4. 3-oxoacyl-ACP reductase (3-hydroxybutanoyl-ACP)
   H+_p+1 + NADPH + acetoacetyl-ACP → NADP(+)_C21H28N7O17P3 + 3-hydroxybutanoyl-ACP  (mitochondria)
   Genes: YALI1_F37498g
   MetaNetX MNXR137223

5. 3-hydroxyacyl-thioester dehydratase (trans-but-2-enoyl-ACP)
   3-hydroxybutanoyl-ACP ⇌ H2O + trans-but-2-enoyl-ACP  (mitochondria)
   Genes: COBRAProtein75
   MetaNetX MNXR137212

6. enoyl-ACP reductase (butanoyl-ACP), EC 1.3.1.104
   H+_p+1 + NADPH + trans-but-2-enoyl-ACP → NADP(+)_C21H28N7O17P3 + butanoyl-ACP  (mitochondria)
   Genes: COBRAProtein76
   MetaNetX MNXR137206

7. B-ketoacyl-ACP synthase (3-oxo-hexanoyl-ACP)
   H+_p+1 + carboxyacetyl-ACP + butanoyl-ACP → CO2 + ACP1 + 3-oxo-hexanoyl-ACP  (mitochondria)
   Genes: YALI1_F38317g and YALI1_D18037g

8. 3-oxoacyl-ACP reductase (3-hydroxyhexanoyl-ACP)
   H+_p+1 + NADPH + 3-oxo-hexanoyl-ACP → NADP(+)_C21H28N7O17P3 + 3-hydroxyhexanoyl-ACP  (mitochondria)
   Genes: YALI1_F37498g

9. 3-hydroxyacyl-thioester dehydratase (trans-hex-2-enoyl-ACP)
   3-hydroxyhexanoyl-ACP ⇌ H2O + trans-hex-2-enoyl-ACP  (mitochondria)
   Genes: COBRAProtein75

10. enoyl-ACP reductase (hexanoyl-ACP), EC 1.3.1.104
   H+_p+1 + NADPH + trans-hex-2-enoyl-ACP → NADP(+)_C21H28N7O17P3 + hexanoyl-ACP  (mitochondria)
   Genes: COBRAProtein76

11. B-ketoacyl-ACP synthase (3-oxo-octanoyl-ACP)
   H+_p+1 + carboxyacetyl-ACP + hexanoyl-ACP → CO2 + ACP1 + 3-oxo-octanoyl-ACP  (mitochondria)
   Genes: YALI1_F38317g and YALI1_D18037g

12. 3-oxoacyl-ACP reductase (3-hydroxyoctanoyl-ACP)
   H+_p+1 + NADPH + 3-oxo-octanoyl-ACP → NADP(+)_C21H28N7O17P3 + 3-hydroxyoctanoyl-ACP  (mitochondria)
   Genes: YALI1_F37498g

13. 3-hydroxyacyl-thioester dehydratase (trans-oct-2-enoyl-ACP)
   3-hydroxyoctanoyl-ACP ⇌ H2O + trans-oct-2-enoyl-ACP  (mitochondria)
   Genes: COBRAProtein75

14. enoyl-ACP reductase (octanoyl-ACP), EC 1.3.1.104
   H+_p+1 + NADPH + trans-oct-2-enoyl-ACP → NADP(+)_C21H28N7O17P3 + octanoyl-ACP  (mitochondria)
   Genes: COBRAProtein76

15. acetyl-CoA ACP transacylase, EC 2.3.1.38, 1.3.1.104, 2.3.1.39
   acetyl-CoA + ACP1 ⇌ CoA + acetyl-ACP  (mitochondria)
   Genes: (YALI1_F38317g and COBRAProtein75 and COBRAProtein76 and YALI1_D18037g) or (YALI1_D32594g and YALI1_F37498g and YALI1_E22262g)
   MetaNetX MNXR152846

16. acetyl-CoA carboxylase, EC 6.4.1.2
   acetyl-CoA + ATP + bicarbonate + H+_p+1 → phosphate + ADP + malonyl-CoA  (cytoplasm)
   Genes: YALI1_C15991g and YALI1_E35955g
   Rhea 11308, 11309; KEGG R00742; MetaNetX MNXR190515

17. Acetyl-CoA:malonate CoA-transferase, EC 2.8.3.3
   acetyl-CoA + malonate + 2 H+_p+1 ⇌ acetate + malonyl-CoA  (cytoplasm)
   Rhea 18817, 18818; KEGG R00743; MetaNetX MNXR106664

Subsystem: Fatty acid biosynthesis